One carbon pool by folate in Treponema pallidum subsp. pallidum str. Nichols
Subsystem of 243276.9 (emmamglass/PATHGENN), a genome-scale metabolic model of Treponema pallidum subsp. pallidum str. Nichols. It holds 4 reactions and 4 genes.
The model file names no subsystems; reactions are grouped by the subsystem or pathway that their identifiers have in BiGG, VMH, KEGG or MetaCyc, so a group may be only a fragment of its pathway.
Gene identifiers with a prefix, such as tpa:TP_0694, appear to be sequence matches in KEGG and can belong to other species.

1. 5-Formyltetrahydrofolate Cyclo-Ligase (rxn32228_c), EC 6.3.3.2
   5-Formyltetrahydrofolate + ATP → 5-10-Methenyltetrahydrofolate + ADP + Phosphate  (cytosol)
   Genes: tpa:TP_0694

2. Methenyltetrahydrofolate Cyclohydrolase (rxn35246_c), EC 3.5.4.9
   H+ + 10-Formyltetrahydrofolate ⇌ H2O + 5-10-Methenyltetrahydrofolate  (cytosol)
   Genes: tpa:TP_0732

3. Methylenetetrahydrofolate Dehydrogenase (Nadp+) (rxn32777_c), EC 1.5.1.5
   NADPH + 5-10-Methenyltetrahydrofolate ⇌ NADP + 5-10-Methylenetetrahydrofolate  (cytosol)
   Genes: tpa:TP_0732

4. 10-Formyltetrahydrofolate:L-methionyl-tRNA N-formyltransferase (rxn30128_c), EC 2.1.2.9
   10-Formyltetrahydrofolate + L-Methionyl-tRNA ⇌ Tetrahydrofolate + N-Formylmethionyl-tRNA + H+  (cytosol)
   Genes: tmr:Tmar_0918 or tpa:TP_0756

Genes: tpa:TP_0694, tmr:Tmar_0918, tpa:TP_0756, tpa:TP_0732